ROS detoxification in Citrobacter freundii GTC 09479
Subsystem of AGORA2 Citrobacter freundii GTC 09479, a genome-scale metabolic model of Citrobacter freundii GTC 09479, version 2.01. It holds 3 reactions and 7 genes.

1. Superoxide Dismutase, EC 1.15.1.1
   2 H+ + 2 superoxide → Hydrogen peroxide + O2  (cytosol)
   Genes: H262_RS00725 or H262_RS21920 or H262_RS21875

2. hydrogen peroxide reductase (thioredoxin), EC 1.11.1.7
   Hydrogen peroxide + Reduced thioredoxin → 2 H2O + Oxidized thioredoxin  (cytosol)
   Genes: H262_RS16075 or H262_RS01070

3. Hydrogen-Peroxide:Hydrogen-Peroxide Oxidoreductase Ec:1.11.1.6
   2 Hydrogen peroxide → 2 H2O + O2  (cytosol)
   Genes: (H262_RS00925 or H262_RS22520) or (H262_RS00925 or H262_RS22520)